Path2Models BMID000000142776: Lysine biosynthesis
Organism: Taylorella equigenitalis ATCC 35865
12 reactions and 10 genes.
The model assigns no subsystems; reactions are grouped by the KEGG pathway of their KEGG reaction, so a group may be only a fragment of its pathway. Arrows are two-way because the pipeline did not curate directions.

- ATP + L-aspartate(1-) <-> 4-phosphonato-L-aspartic acid(2-) + ADP in the intracellular. ATP:L-aspartate 4-phosphotransferase (EC 2.7.2.4), encoded by KUI_0608.
- H(+) + 4-phosphonato-L-aspartic acid(2-) + NADPH <-> L-aspartate 4-semialdehyde + NADP(+) + phosphate in the intracellular. L-Aspartate-4-semialdehyde:NADP+ oxidoreductase (phosphorylating) (EC 1.2.1.11), encoded by KUI_0875.
- H(+) + NADH(2-) + L-aspartate 4-semialdehyde <-> L-homoserine zwitterion + NAD(+) in the intracellular. L-Homoserine:NAD+ oxidoreductase (EC 1.1.1.3), encoded by KUI_0716.
- H(+) + L-aspartate 4-semialdehyde + NADPH <-> L-homoserine zwitterion + NADP(+) in the intracellular. L-homoserine:NADP+ oxidoreductase (EC 1.1.1.3), encoded by KUI_0716.
- H(+) + NADPH + (S)-2,3-dihydrodipicolinate <-> (S)-2,3,4,5-tetrahydrodipicolinate(2-) + NADP(+) in the intracellular. 2,3,4,5-Tetrahydrodipicolinate:NADP+ oxidoreductase (EC 1.3.1.26), encoded by KUI_1212.
- H(+) + NADH(2-) + (S)-2,3-dihydrodipicolinate <-> (S)-2,3,4,5-tetrahydrodipicolinate(2-) + NAD(+) in the intracellular. 2,3,4,5-Tetrahydrodipicolinate:NAD+ oxidoreductase (EC 1.3.1.26), encoded by KUI_1212.
- H2O + (S)-2,3,4,5-tetrahydrodipicolinate(2-) + succinyl-CoA(5-) <-> CoA + L-2-succinylamino-6-oxoheptanedioate(3-) in the intracellular. Succinyl-CoA:2,3,4,5-tetrahydropyridine-2,6-dicarboxylate N-succinyltransferase (EC 2.3.1.117), encoded by KUI_0867.
- pyruvate + L-aspartate 4-semialdehyde <-> H(+) + H2O + (4S)-4-hydroxy-2,3,4,5-tetrahydro-(2S)-dipicolinate in the intracellular. L-aspartate-4-semialdehyde hydro-lyase [adding pyruvate and cyclizing; (2S,4S)-4-hydroxy-2,3,4,5-tetrahydrodipicolinate-forming] (EC 4.3.3.-, 4.3.3.7), encoded by KUI_1170.
- succinate(2-) + (2S,6S)-2,6-diaminopimelic acid dizwitterion <-> N-(3-carboxylatopropionyl)-LL-2,6-diaminopimelate(2-) + H2O in the intracellular. N-Succinyl-LL-2,6-diaminoheptanedioate amidohydrolase (EC 3.5.1.18), encoded by KUI_0868.
- (2S,6S)-2,6-diaminopimelic acid dizwitterion <-> meso-2,6-diaminopimelic acid dizwitterion in the intracellular. LL-2,6-Diaminoheptanedioate 2-epimerase (EC 5.1.1.7), encoded by KUI_0182.
- H(+) + meso-2,6-diaminopimelic acid dizwitterion <-> CO(2) + L-lysinium(1+) in the intracellular. meso-2,6-diaminoheptanedioate carboxy-lyase (L-lysine-forming) (EC 4.1.1.20), encoded by KUI_1497.
- 2-oxoglutarate + L-2-aminoadipate <-> 2-oxoadipate(2-) + L-glutamate in the intracellular. L-2-aminoadipate:2-oxoglutarate aminotransferase (EC 2.6.1.39), encoded by KUI_0613.

Genes: KUI_0608, KUI_0875, KUI_0716, KUI_1170, KUI_1212, KUI_0867, KUI_0868, KUI_0182, KUI_1497, KUI_0613